Path2Models BMID000000140370: Starch and sucrose metabolism
Organism: Starkeya novella (strain ATCC 8093 / DSM 506 / CCM 1077 / IAM 12100 / NBRC 12443 / NCIB 9113)
28 reactions and 34 genes.
The model assigns no subsystems; reactions are grouped by the KEGG pathway of their KEGG reaction, so a group may be only a fragment of its pathway. Arrows are two-way because the pipeline did not curate directions.

1. alpha-D-Glucose 6-phosphate ketol-isomerase (MNXR35757_i), EC 5.3.1.9
   beta-D-fructofuranose 6-phosphate(2-) ⇌ alpha-D-glucose 6-phosphate(2-)  (intracellular)
   Genes: Snov_2251 or MetaCyc_GCS4_2280_MONOMER

2. alpha-D-Glucose 1-phosphate 1,6-phosphomutase (MNXR34277_i), EC 5.4.2.10, 5.4.2.2, 5.4.2.5, 5.4.2.6, 5.4.2.8
   alpha-D-glucose 6-phosphate(2-) ⇌ alpha-D-glucose 1-phosphate(2-)  (intracellular)
   Genes: Snov_2250 or MetaCyc_GCS4_2279_MONOMER

3. UTP:alpha-D-glucose-1-phosphate uridylyltransferase (MNXR37123_i), EC 2.7.7.9
   H(+) + diphosphate(3-) + UDP-D-glucose(2-) ⇌ H(+) + UTP (3-) + alpha-D-glucose 1-phosphate(2-)  (intracellular)
   Genes: Snov_2717 or MetaCyc_GCS4_2750_MONOMER

4. UDP-glucose glucophosphohydrolase (MNXR39729_i), EC 3.6.1.45, 3.6.1.8, 3.6.1.9
   H2O + UDP-D-glucose(2-) ⇌ 2 H(+) + UMP(2-) + alpha-D-glucose 1-phosphate(2-)  (intracellular)
   Genes: Snov_1775

5. ATP:alpha-D-glucose-1-phosphate adenylyltransferase (MNXR33815_i), EC 2.7.7.27
   H(+) + ATP + alpha-D-glucose 1-phosphate(2-) ⇌ diphosphate(3-) + ADP-D-glucose  (intracellular)
   Genes: Snov_2558 or MetaCyc_GCS4_2590_MONOMER

6. ADP-glucose:1,4-alpha-D-glucan 4-alpha-D-glucosyltransferase (MNXR59368_i), EC 2.4.1.21
   linear maltodextrin + ADP ⇌ ADP-D-glucose + linear maltodextrin  (intracellular)
   Genes: Snov_2557

7. 1,4-alpha-D-Glucan:1,4-alpha-D-glucan 6-alpha-D-(1,4-alpha-D-glucano)-transferase (MNXR59322_i), EC 2.4.1.18
   linear maltodextrin ⇌ starch  (intracellular)
   Genes: Snov_2559

8. 1,4-alpha-D-Glucan glucanohydrolase (MNXR14946_i), EC 3.2.1.1
   starch ⇌ starch + H2O  (intracellular)
   Genes: Snov_3583

9. 1,4-alpha-D-Glucan glucohydrolase (MNXR14893_i), EC 3.2.1.10, 3.2.1.3
   starch + H2O ⇌ starch + alpha-D-glucose  (intracellular)
   Genes: Snov_3673

10. 1,4-alpha-D-Glucan:orthophosphate alpha-D-glucosyltransferase (MNXR59323_i), EC 2.4.1.1
   linear maltodextrin + alpha-D-glucose 1-phosphate(2-) ⇌ starch + phosphate  (intracellular)
   Genes: Snov_2560

11. R09995 (MNXR61295_i)
   alpha,alpha-trehalose ⇌ starch  (intracellular)
   Genes: Snov_2556 or Snov_4182 or Snov_4183 or Snov_4184

12. ATP:alpha-D-glucose 6-phosphotransferase (MNXR14890_i), EC 2.7.1.1, 2.7.1.2
   H(+) + alpha-D-glucose 6-phosphate(2-) + ADP ⇌ ATP + alpha-D-glucose  (intracellular)
   Genes: Snov_2818 or Snov_3674

13. sucrose alpha-glucohydrolase (MNXR11052_i), EC 3.2.1.20, 3.2.1.21, 3.2.1.22, 3.2.1.26, 3.2.1.48
   sucrose + H2O ⇌ beta-D-fructofuranose + alpha-D-glucose  (intracellular)
   Genes: Snov_3584

14. D-Glucoside glucohydrolase (MNXR59493_i), EC 3.2.1.21
   H2O + D-glucoside ⇌ a primary alcohol + alpha-D-glucose  (intracellular)
   Genes: Snov_0470

15. maltose glucohydrolase (MNXR14508_i), EC 3.2.1.20
   maltose + H2O ⇌ 2 alpha-D-glucose  (intracellular)
   Genes: Snov_3584

16. alpha-D-Glucose 6-phosphate phosphohydrolase (MNXR14892_i), EC 3.1.3.9
   H2O + alpha-D-glucose 6-phosphate(2-) ⇌ phosphate + alpha-D-glucose  (intracellular)
   Genes: Snov_2818 or Snov_3674

17. ATP:D-fructose 6-phosphotransferase (MNXR35952_i), EC 2.7.1.1, 2.7.1.4
   H(+) + ADP + beta-D-fructofuranose 6-phosphate(2-) ⇌ beta-D-fructofuranose + ATP  (intracellular)
   Genes: Snov_0840

18. 1,4-alpha-D-Glucan:1,4-alpha-D-glucan 4-alpha-D-glycosyltransferase (MNXR59801_i), EC 2.4.1.25
   maltose ⇌ D-glucopyranose + linear maltodextrin  (intracellular)
   Genes: Snov_3584

19. UDPglucose:D-glucose-6-phosphate 1-alpha-D-glucosyltransferase (MNXR59394_i), EC 2.4.1.15
   H(+) + UDP + alpha,alpha-trehalose 6-phosphate(2-) ⇌ alpha-D-glucose 6-phosphate(2-) + UDP-D-glucose(2-)  (intracellular)
   Genes: Snov_2341 or MetaCyc_GCS4_2371_MONOMER

20. UDP-glucose:NAD+ 6-oxidoreductase (MNXR24865_i), EC 1.1.1.22
   H2O + UDP-D-glucose(2-) + 2 NAD(+) ⇌ 3 H(+) + 2 NADH(2-) + UDP-alpha-D-glucuronate(3-)  (intracellular)
   Genes: Snov_0558 or Snov_3337 or MetaCyc_GCS4_566_MONOMER or MetaCyc_GCS4_3378_MONOMER

21. UDP-glucuronate 4-epimerase (MNXR5459_i), EC 5.1.3.6
   UDP-alpha-D-galacturonate ⇌ UDP-alpha-D-glucuronate(3-)  (intracellular)
   Genes: Snov_3206

22. UDP-glucose:glycogen 4-alpha-D-glucosyltransferase (MNXR59419_i), EC 2.4.1.12
   UDP + Cellulose ⇌ UDP-D-glucose(2-) + Cellulose  (intracellular)
   Genes: Snov_3170

23. 1,4-beta-D-Glucan glucohydrolase (MNXR35780_i), EC 3.2.1.21
   H2O + Cellulose ⇌ beta-D-glucose + Cellulose  (intracellular)
   Genes: Snov_0470

24. cellobiose glucohydrolase (MNXR14507_i), EC 3.2.1.21
   H2O + cellobiose ⇌ 2 beta-D-glucose  (intracellular)
   Genes: Snov_0470

25. 1,4-(1,3;1,4)-beta-D-Glucan 4-glucanohydrolase (MNXR35779_i), EC 3.2.1.4, 3.2.1.91
   H2O + Cellulose ⇌ cellobiose + Cellulose  (intracellular)
   Genes: Snov_3172

26. Trehalose-6-phosphate phosphohydrolase (MNXR5121_i), EC 3.1.3.12
   H2O + alpha,alpha-trehalose 6-phosphate(2-) ⇌ alpha,alpha-trehalose + phosphate  (intracellular)
   Genes: Snov_2339 or MetaCyc_GCS4_2369_MONOMER

27. Maltose alpha-D-glucosylmutase (MNXR3648_i), EC 5.4.99.16, 5.4.99.6
   alpha,alpha-trehalose ⇌ maltose  (intracellular)
   Genes: Snov_3583

28. beta-D-Glucose 1-phosphate 1,6-phosphomutase (MNXR6562_i), EC 5.4.2.6
   beta-D-glucose 1-phosphate(2-) ⇌ beta-D-glucose 6-phosphate(2-)  (intracellular)